A KEGG organism pathway
Organism: Bacillus thuringiensis Al Hakam (Prokaryotes > Bacteria > Bacilli > Bacillus)
The steps and any description are KEGG's general ones. This genome's genes are matched to them by orthology.

## Reaction sequence 1
Step 1: Acetyl-[acyl-carrier protein] + Malonyl-[acyl-carrier protein] => Acetoacetyl-[acp]. Acetyl-[acyl-carrier protein] + Malonyl-[acyl-carrier protein] <=> Acetoacetyl-[acp] + CO2 + Acyl-carrier protein (R04355, EC 2.3.1.179). Catalysed by 3-oxoacyl-[acyl-carrier-protein] synthase II: BALH_1037.
Step 2: Acetoacetyl-[acp] => (3R)-3-Hydroxybutanoyl-[acyl-carrier protein]. (3R)-3-Hydroxybutanoyl-[acyl-carrier protein] + NADP+ <=> Acetoacetyl-[acp] + NADPH + H+ (R04533, EC 1.1.1.100). Catalysed by 3-oxoacyl-[acyl-carrier protein] reductase: BALH_0171, BALH_1622, BALH_3007, BALH_3196, BALH_3413, BALH_3482, fabG (BALH_4205).
Step 3: (3R)-3-Hydroxybutanoyl-[acyl-carrier protein] => But-2-enoyl-[acyl-carrier protein]. (3R)-3-Hydroxybutanoyl-[acyl-carrier protein] <=> But-2-enoyl-[acyl-carrier protein] + H2O (R04428, EC 4.2.1.59). Catalysed by 3-hydroxyacyl-[acyl-carrier-protein] dehydratase: fabZ (BALH_2603), fabZ (BALH_4784).
Step 4: But-2-enoyl-[acyl-carrier protein] => Butyryl-[acp]. Butyryl-[acp] + NAD+ <=> But-2-enoyl-[acyl-carrier protein] + NADH + H+ (R04429, EC 1.3.1.9). Catalysed by enoyl-[acyl-carrier protein] reductase I: BALH_1080. Alternatively: Butyryl-[acp] + NADP+ <=> But-2-enoyl-[acyl-carrier protein] + NADPH + H+ (R04430, EC 1.3.1.10). Catalysed by enoyl-[acyl-carrier protein] reductase I: BALH_1080.
Step 5: Butyryl-[acp] + Malonyl-[acyl-carrier protein] => 3-Oxohexanoyl-[acp]. Butyryl-[acp] + Malonyl-[acyl-carrier protein] <=> 3-Oxohexanoyl-[acp] + CO2 + Acyl-carrier protein (R04952, EC 2.3.1.179). Catalysed by 3-oxoacyl-[acyl-carrier-protein] synthase II: BALH_1037.
Step 6: 3-Oxohexanoyl-[acp] => (3R)-3-Hydroxyhexanoyl-[acyl-carrier protein]. (3R)-3-Hydroxyhexanoyl-[acyl-carrier protein] + NADP+ <=> 3-Oxohexanoyl-[acp] + NADPH + H+ (R04953, EC 1.1.1.100). Catalysed by 3-oxoacyl-[acyl-carrier protein] reductase: BALH_0171, BALH_1622, BALH_3007, BALH_3196, BALH_3413, BALH_3482, fabG.
Step 7: (3R)-3-Hydroxyhexanoyl-[acyl-carrier protein] => trans-Hex-2-enoyl-[acp]. (3R)-3-Hydroxyhexanoyl-[acyl-carrier protein] <=> trans-Hex-2-enoyl-[acp] + H2O (R04954, EC 4.2.1.59). Catalysed by 3-hydroxyacyl-[acyl-carrier-protein] dehydratase: fabZ.
Step 8: trans-Hex-2-enoyl-[acp] => Hexanoyl-[acp]. Hexanoyl-[acp] + NAD+ <=> trans-Hex-2-enoyl-[acp] + NADH + H+ (R04955, EC 1.3.1.9). Catalysed by enoyl-[acyl-carrier protein] reductase I: BALH_1080. Alternatively: Hexanoyl-[acp] + NADP+ <=> trans-Hex-2-enoyl-[acp] + NADPH + H+ (R04956, EC 1.3.1.10). Catalysed by enoyl-[acyl-carrier protein] reductase I: BALH_1080.
Step 9: Hexanoyl-[acp] + Malonyl-[acyl-carrier protein] => 3-Oxooctanoyl-[acp]. Hexanoyl-[acp] + Malonyl-[acyl-carrier protein] <=> 3-Oxooctanoyl-[acp] + CO2 + Acyl-carrier protein (R04957, EC 2.3.1.179). Catalysed by 3-oxoacyl-[acyl-carrier-protein] synthase II: BALH_1037.
Step 10: 3-Oxooctanoyl-[acp] => (3R)-3-Hydroxyoctanoyl-[acyl-carrier protein]. (3R)-3-Hydroxyoctanoyl-[acyl-carrier protein] + NADP+ <=> 3-Oxooctanoyl-[acp] + NADPH + H+ (R04536, EC 1.1.1.100). Catalysed by 3-oxoacyl-[acyl-carrier protein] reductase: BALH_0171, BALH_1622, BALH_3007, BALH_3196, BALH_3413, BALH_3482, fabG.
Step 11: (3R)-3-Hydroxyoctanoyl-[acyl-carrier protein] => trans-Oct-2-enoyl-[acp]. (3R)-3-Hydroxyoctanoyl-[acyl-carrier protein] <=> trans-Oct-2-enoyl-[acp] + H2O (R04537, EC 4.2.1.59). Catalysed by 3-hydroxyacyl-[acyl-carrier-protein] dehydratase: fabZ.
Step 12: trans-Oct-2-enoyl-[acp] => Octanoyl-[acp]. Octanoyl-[acp] + NAD+ <=> trans-Oct-2-enoyl-[acp] + NADH + H+ (R04958, EC 1.3.1.9). Catalysed by enoyl-[acyl-carrier protein] reductase I: BALH_1080. Alternatively: Octanoyl-[acp] + NADP+ <=> trans-Oct-2-enoyl-[acp] + NADPH + H+ (R04959, EC 1.3.1.10). Catalysed by enoyl-[acyl-carrier protein] reductase I: BALH_1080.
Step 13: Octanoyl-[acp] + Malonyl-[acyl-carrier protein] => 3-Oxodecanoyl-[acp]. Octanoyl-[acp] + Malonyl-[acyl-carrier protein] <=> 3-Oxodecanoyl-[acp] + CO2 + Acyl-carrier protein (R04960, EC 2.3.1.179). Catalysed by 3-oxoacyl-[acyl-carrier-protein] synthase II: BALH_1037.
Step 14: 3-Oxodecanoyl-[acp] => (3R)-3-Hydroxydecanoyl-[acyl-carrier protein]. (3R)-3-Hydroxydecanoyl-[acyl-carrier protein] + NADP+ <=> 3-Oxodecanoyl-[acp] + NADPH (R04534, EC 1.1.1.100). Catalysed by 3-oxoacyl-[acyl-carrier protein] reductase: BALH_0171, BALH_1622, BALH_3007, BALH_3196, BALH_3413, BALH_3482, fabG.
Step 15: (3R)-3-Hydroxydecanoyl-[acyl-carrier protein] => trans-Dec-2-enoyl-[acp]. (3R)-3-Hydroxydecanoyl-[acyl-carrier protein] <=> trans-Dec-2-enoyl-[acp] + H2O (R04535, EC 4.2.1.59). Catalysed by 3-hydroxyacyl-[acyl-carrier-protein] dehydratase: fabZ.
Step 16: trans-Dec-2-enoyl-[acp] => Decanoyl-[acp]. Decanoyl-[acp] + NAD+ <=> trans-Dec-2-enoyl-[acp] + NADH + H+ (R04961, EC 1.3.1.9). Catalysed by enoyl-[acyl-carrier protein] reductase I: BALH_1080. Alternatively: Decanoyl-[acp] + NADP+ <=> trans-Dec-2-enoyl-[acp] + NADPH + H+ (R04962, EC 1.3.1.10). Catalysed by enoyl-[acyl-carrier protein] reductase I: BALH_1080.
Step 17: Decanoyl-[acp] + Malonyl-[acyl-carrier protein] => 3-Oxododecanoyl-[acp]. Decanoyl-[acp] + Malonyl-[acyl-carrier protein] <=> 3-Oxododecanoyl-[acp] + CO2 + Acyl-carrier protein (R04963, EC 2.3.1.179). Catalysed by 3-oxoacyl-[acyl-carrier-protein] synthase II: BALH_1037.
Step 18: 3-Oxododecanoyl-[acp] => (3R)-3-Hydroxydodecanoyl-[acyl-carrier protein]. (3R)-3-Hydroxydodecanoyl-[acyl-carrier protein] + NADP+ <=> 3-Oxododecanoyl-[acp] + NADPH + H+ (R04964, EC 1.1.1.100). Catalysed by 3-oxoacyl-[acyl-carrier protein] reductase: BALH_0171, BALH_1622, BALH_3007, BALH_3196, BALH_3413, BALH_3482, fabG.
Step 19: (3R)-3-Hydroxydodecanoyl-[acyl-carrier protein] => trans-Dodec-2-enoyl-[acp]. (3R)-3-Hydroxydodecanoyl-[acyl-carrier protein] <=> trans-Dodec-2-enoyl-[acp] + H2O (R04965, EC 4.2.1.59). Catalysed by 3-hydroxyacyl-[acyl-carrier-protein] dehydratase: fabZ.
Step 20: trans-Dodec-2-enoyl-[acp] => Dodecanoyl-[acyl-carrier protein]. Dodecanoyl-[acyl-carrier protein] + NAD+ <=> trans-Dodec-2-enoyl-[acp] + NADH + H+ (R04724, EC 1.3.1.9). Catalysed by enoyl-[acyl-carrier protein] reductase I: BALH_1080. Alternatively: Dodecanoyl-[acyl-carrier protein] + NADP+ <=> trans-Dodec-2-enoyl-[acp] + NADPH + H+ (R04725, EC 1.3.1.10). Catalysed by enoyl-[acyl-carrier protein] reductase I: BALH_1080.
Step 21: Dodecanoyl-[acyl-carrier protein] + Malonyl-[acyl-carrier protein] => 3-Oxotetradecanoyl-[acp]. Dodecanoyl-[acyl-carrier protein] + Malonyl-[acyl-carrier protein] <=> 3-Oxotetradecanoyl-[acp] + CO2 + Acyl-carrier protein (R04726, EC 2.3.1.179). Catalysed by 3-oxoacyl-[acyl-carrier-protein] synthase II: BALH_1037.
Step 22: 3-Oxotetradecanoyl-[acp] => (3R)-3-Hydroxytetradecanoyl-[acyl-carrier protein]. (3R)-3-Hydroxytetradecanoyl-[acyl-carrier protein] + NADP+ <=> 3-Oxotetradecanoyl-[acp] + NADPH + H+ (R04566, EC 1.1.1.100). Catalysed by 3-oxoacyl-[acyl-carrier protein] reductase: BALH_0171, BALH_1622, BALH_3007, BALH_3196, BALH_3413, BALH_3482, fabG.
Step 23: (3R)-3-Hydroxytetradecanoyl-[acyl-carrier protein] => trans-Tetradec-2-enoyl-[acp]. (3R)-3-Hydroxytetradecanoyl-[acyl-carrier protein] <=> trans-Tetradec-2-enoyl-[acp] + H2O (R04568, EC 4.2.1.59). Catalysed by 3-hydroxyacyl-[acyl-carrier-protein] dehydratase: fabZ.
Step 24: trans-Tetradec-2-enoyl-[acp] => Tetradecanoyl-[acp]. Tetradecanoyl-[acp] + NAD+ <=> trans-Tetradec-2-enoyl-[acp] + NADH + H+ (R04966, EC 1.3.1.9). Catalysed by enoyl-[acyl-carrier protein] reductase I: BALH_1080. Alternatively: Tetradecanoyl-[acp] + NADP+ <=> trans-Tetradec-2-enoyl-[acp] + NADPH + H+ (R04967, EC 1.3.1.10). Catalysed by enoyl-[acyl-carrier protein] reductase I: BALH_1080.
Step 25: Tetradecanoyl-[acp] + Malonyl-[acyl-carrier protein] => 3-Oxohexadecanoyl-[acp]. Tetradecanoyl-[acp] + Malonyl-[acyl-carrier protein] <=> 3-Oxohexadecanoyl-[acp] + CO2 + Acyl-carrier protein (R04968, EC 2.3.1.179). Catalysed by 3-oxoacyl-[acyl-carrier-protein] synthase II: BALH_1037.
Step 26: 3-Oxohexadecanoyl-[acp] => (3R)-3-Hydroxypalmitoyl-[acyl-carrier protein]. (3R)-3-Hydroxypalmitoyl-[acyl-carrier protein] + NADP+ <=> 3-Oxohexadecanoyl-[acp] + NADPH + H+ (R04543, EC 1.1.1.100). Catalysed by 3-oxoacyl-[acyl-carrier protein] reductase: BALH_0171, BALH_1622, BALH_3007, BALH_3196, BALH_3413, BALH_3482, fabG.
Step 27: (3R)-3-Hydroxypalmitoyl-[acyl-carrier protein] => trans-Hexadec-2-enoyl-[acp]. (3R)-3-Hydroxypalmitoyl-[acyl-carrier protein] <=> trans-Hexadec-2-enoyl-[acp] + H2O (R04544, EC 4.2.1.59). Catalysed by 3-hydroxyacyl-[acyl-carrier-protein] dehydratase: fabZ.
Step 28: trans-Hexadec-2-enoyl-[acp] => Hexadecanoyl-[acp]. Hexadecanoyl-[acp] + NAD+ <=> trans-Hexadec-2-enoyl-[acp] + NADH + H+ (R04969, EC 1.3.1.9). Catalysed by enoyl-[acyl-carrier protein] reductase I: BALH_1080. Alternatively: Hexadecanoyl-[acp] + NADP+ <=> trans-Hexadec-2-enoyl-[acp] + NADPH + H+ (R04970, EC 1.3.1.10). Catalysed by enoyl-[acyl-carrier protein] reductase I: BALH_1080.

## Reaction sequence 2 (genes listed for only part of it)
Step 1: Acetyl-CoA => Malonyl-CoA. ATP + Acetyl-CoA + HCO3- <=> ADP + Orthophosphate + Malonyl-CoA (R00742, EC 6.4.1.2). Catalysed by acetyl-CoA carboxylase, biotin carboxylase subunit: BALH_2289, accC (BALH_3792); acetyl-CoA carboxylase carboxyl transferase subunit alpha: accA (BALH_4183); acetyl-CoA carboxylase carboxyl transferase subunit beta: accD (BALH_4184); acetyl-CoA carboxylase biotin carboxyl carrier protein: BALH_2290, accB (BALH_3793).
Step 2: Malonyl-CoA => Malonyl-[acyl-carrier protein]. Malonyl-CoA + Acyl-carrier protein <=> CoA + Malonyl-[acyl-carrier protein] (R01626, EC 2.3.1.39). Catalysed by [acyl-carrier-protein] S-malonyltransferase: BALH_3483.
Step 3: From the substrate of step 1: Acetyl-CoA => Acetyl-[acyl-carrier protein]. Reaction R01624. No gene is listed for this step.
Step 4: Acetyl-[acyl-carrier protein] + Malonyl-[acyl-carrier protein] => Acetoacetyl-[acp]. Reaction R04355 (BALH_1037), as in step 1 of reaction sequence 1.
* Alternative to steps 3-4: Acetyl-CoA + Malonyl-[acyl-carrier protein] => Acetoacetyl-[acp]. Acetyl-CoA + Malonyl-[acyl-carrier protein] <=> Acetoacetyl-[acp] + CoA + CO2 (R10707, EC 2.3.1.180). Catalysed by 3-oxoacyl-[acyl-carrier-protein] synthase III: BALH_1036, BALH_1603, fabH (BALH_1709), BALH_2886.

## Reaction sequence 3 (genes listed for only part of it)
Step 1: Palmitoyl-CoA => trans-Hexadec-2-enoyl-CoA. Reaction R01279. No gene is listed for this step.
Step 2: trans-Hexadec-2-enoyl-CoA <=> (S)-3-Hydroxyhexadecanoyl-CoA. (S)-3-Hydroxyhexadecanoyl-CoA <=> trans-Hexadec-2-enoyl-CoA + H2O (R04738, EC 4.2.1.17). Catalysed by enoyl-CoA hydratase: phaB (BALH_4108).
Step 3: (S)-3-Hydroxyhexadecanoyl-CoA <=> 3-Oxopalmitoyl-CoA. (S)-3-Hydroxyhexadecanoyl-CoA + NAD+ <=> 3-Oxopalmitoyl-CoA + NADH + H+ (R04737, EC 1.1.1.35). Catalysed by 3-hydroxyacyl-CoA dehydrogenase: fadB (BALH_4547).
Step 4: 3-Oxopalmitoyl-CoA <=> Tetradecanoyl-CoA + Acetyl-CoA. Tetradecanoyl-CoA + Acetyl-CoA <=> CoA + 3-Oxopalmitoyl-CoA (R03991, EC 2.3.1.16). Catalysed by acetyl-CoA acyltransferase: acaB (BALH_4546).
Step 5: Tetradecanoyl-CoA => trans-Tetradec-2-enoyl-CoA. Reaction R03990. No gene is listed for this step.
Step 6: trans-Tetradec-2-enoyl-CoA <=> (S)-3-Hydroxytetradecanoyl-CoA. (S)-3-Hydroxytetradecanoyl-CoA <=> trans-Tetradec-2-enoyl-CoA + H2O (R04740, EC 4.2.1.17). Catalysed by enoyl-CoA hydratase: phaB.
Step 7: (S)-3-Hydroxytetradecanoyl-CoA <=> 3-Oxotetradecanoyl-CoA. (S)-3-Hydroxytetradecanoyl-CoA + NAD+ <=> 3-Oxotetradecanoyl-CoA + NADH (R04739, EC 1.1.1.35). Catalysed by 3-hydroxyacyl-CoA dehydrogenase: fadB.
Step 8: 3-Oxotetradecanoyl-CoA <=> Lauroyl-CoA + Acetyl-CoA. Lauroyl-CoA + Acetyl-CoA <=> CoA + 3-Oxotetradecanoyl-CoA (R03858, EC 2.3.1.16). Catalysed by acetyl-CoA acyltransferase: acaB.
Step 9: Lauroyl-CoA => 2-trans-Dodecenoyl-CoA. Reaction R03857. No gene is listed for this step.
Step 10: 2-trans-Dodecenoyl-CoA <=> (S)-3-Hydroxydodecanoyl-CoA. (S)-3-Hydroxydodecanoyl-CoA <=> 2-trans-Dodecenoyl-CoA + H2O (R04170, EC 4.2.1.17). Catalysed by enoyl-CoA hydratase: phaB.
Step 11: (S)-3-Hydroxydodecanoyl-CoA <=> 3-Oxododecanoyl-CoA. (S)-3-Hydroxydodecanoyl-CoA + NAD+ <=> 3-Oxododecanoyl-CoA + NADH + H+ (R04741, EC 1.1.1.35). Catalysed by 3-hydroxyacyl-CoA dehydrogenase: fadB.
Step 12: 3-Oxododecanoyl-CoA <=> Decanoyl-CoA + Acetyl-CoA. Decanoyl-CoA + Acetyl-CoA <=> CoA + 3-Oxododecanoyl-CoA (R04742, EC 2.3.1.16). Catalysed by acetyl-CoA acyltransferase: acaB.
Step 13: Decanoyl-CoA => trans-Dec-2-enoyl-CoA. Reaction R04754. No gene is listed for this step.
Step 14: trans-Dec-2-enoyl-CoA <=> (S)-Hydroxydecanoyl-CoA. (S)-Hydroxydecanoyl-CoA <=> trans-Dec-2-enoyl-CoA + H2O (R04744, EC 4.2.1.17). Catalysed by enoyl-CoA hydratase: phaB.
Step 15: (S)-Hydroxydecanoyl-CoA <=> 3-Oxodecanoyl-CoA. (S)-Hydroxydecanoyl-CoA + NAD+ <=> 3-Oxodecanoyl-CoA + NADH + H+ (R04743, EC 1.1.1.35). Catalysed by 3-hydroxyacyl-CoA dehydrogenase: fadB.
Step 16: 3-Oxodecanoyl-CoA <=> Octanoyl-CoA + Acetyl-CoA. Octanoyl-CoA + Acetyl-CoA <=> CoA + 3-Oxodecanoyl-CoA (R03778, EC 2.3.1.16). Catalysed by acetyl-CoA acyltransferase: acaB.
Step 17: Octanoyl-CoA => trans-Oct-2-enoyl-CoA. Reaction R03777. No gene is listed for this step.
Step 18: trans-Oct-2-enoyl-CoA <=> (S)-3-Hydroxyoctanoyl-CoA. (S)-3-Hydroxyoctanoyl-CoA <=> trans-Oct-2-enoyl-CoA + H2O (R04746, EC 4.2.1.17). Catalysed by enoyl-CoA hydratase: phaB.
Step 19: (S)-3-Hydroxyoctanoyl-CoA <=> 3-Oxooctanoyl-CoA. (S)-3-Hydroxyoctanoyl-CoA + NAD+ <=> 3-Oxooctanoyl-CoA + NADH + H+ (R04745, EC 1.1.1.35). Catalysed by 3-hydroxyacyl-CoA dehydrogenase: fadB.
Step 20: 3-Oxooctanoyl-CoA <=> Hexanoyl-CoA + Acetyl-CoA. Hexanoyl-CoA + Acetyl-CoA <=> CoA + 3-Oxooctanoyl-CoA (R04747, EC 2.3.1.16). Catalysed by acetyl-CoA acyltransferase: acaB.
Step 21: Hexanoyl-CoA => trans-Hex-2-enoyl-CoA. Hexanoyl-CoA + FAD <=> trans-Hex-2-enoyl-CoA + FADH2 (R04751, EC 1.3.8.1). Catalysed by butyryl-CoA dehydrogenase: acdA (BALH_4840).
Step 22: trans-Hex-2-enoyl-CoA <=> (S)-Hydroxyhexanoyl-CoA. Reaction R04749. No gene is listed for this step.
Step 23: (S)-Hydroxyhexanoyl-CoA <=> 3-Oxohexanoyl-CoA. (S)-Hydroxyhexanoyl-CoA + NAD+ <=> 3-Oxohexanoyl-CoA + NADH + H+ (R04748, EC 1.1.1.35). Catalysed by 3-hydroxyacyl-CoA dehydrogenase: fadB.
Step 24: 3-Oxohexanoyl-CoA <=> Butanoyl-CoA + Acetyl-CoA. Acetyl-CoA + Butanoyl-CoA <=> CoA + 3-Oxohexanoyl-CoA (R01177, EC 2.3.1.16, 2.3.1.9). Catalysed by acetyl-CoA C-acetyltransferase: mmgA (BALH_3262), fadA (BALH_3642), atoB (BALH_4843); acetyl-CoA acyltransferase: acaB.
Step 25: Butanoyl-CoA <=> Crotonoyl-CoA. Butanoyl-CoA + FAD <=> FADH2 + Crotonoyl-CoA (R01175, EC 1.3.8.1). Catalysed by butyryl-CoA dehydrogenase: acdA.
Step 26: Crotonoyl-CoA <=> (S)-3-Hydroxybutanoyl-CoA. (S)-3-Hydroxybutanoyl-CoA <=> Crotonoyl-CoA + H2O (R03026, EC 4.2.1.17). Catalysed by enoyl-CoA hydratase: phaB.
Step 27: (S)-3-Hydroxybutanoyl-CoA <=> Acetoacetyl-CoA. (S)-3-Hydroxybutanoyl-CoA + NAD+ <=> Acetoacetyl-CoA + NADH + H+ (R01975, EC 1.1.1.35). Catalysed by 3-hydroxyacyl-CoA dehydrogenase: fadB.
Step 28: Acetoacetyl-CoA <=> Acetyl-CoA. 2 Acetyl-CoA <=> CoA + Acetoacetyl-CoA (R00238, EC 2.3.1.16, 2.3.1.9). Catalysed by acetyl-CoA C-acetyltransferase: mmgA, fadA, atoB; acetyl-CoA acyltransferase: acaB.

## Further reactions
* Hexadecanoic acid => Palmitoyl-CoA. ATP + Hexadecanoic acid + CoA <=> AMP + Palmitoyl-CoA + Diphosphate (R01280, EC 6.2.1.3). Catalysed by long-chain-fatty-acid---CoA ligase: fadD (BALH_0970), lcfA (BALH_4110).
* Hexadecanoyl-[acp] => 3-Oxostearoyl-[acp]. Hexadecanoyl-[acp] + Malonyl-[acyl-carrier protein] <=> 3-Oxostearoyl-[acp] + Acyl-carrier protein + CO2 (R07762, EC 2.3.1.179). Catalysed by 3-oxoacyl-[acyl-carrier-protein] synthase II: BALH_1037.
* 3-Oxostearoyl-[acp] => (3R)-3-Hydroxyoctadecanoyl-[acyl-carrier protein]. 3-Oxostearoyl-[acp] + NADPH + H+ <=> (3R)-3-Hydroxyoctadecanoyl-[acyl-carrier protein] + NADP+ (R07763, EC 1.1.1.100). Catalysed by 3-oxoacyl-[acyl-carrier protein] reductase: BALH_0171, BALH_1622, BALH_3007, BALH_3196, BALH_3413, BALH_3482, fabG.
* (3R)-3-Hydroxyoctadecanoyl-[acyl-carrier protein] => (2E)-Octadecenoyl-[acp]. (3R)-3-Hydroxyoctadecanoyl-[acyl-carrier protein] <=> (2E)-Octadecenoyl-[acp] + H2O (R07764, EC 2.3.1.-, 4.2.1.-). Catalysed by 3-hydroxyacyl-[acyl-carrier-protein] dehydratase: fabZ.
* (2E)-Octadecenoyl-[acp] => Octadecanoyl-[acyl-carrier protein]. (2E)-Octadecenoyl-[acp] + NADH + H+ <=> Octadecanoyl-[acyl-carrier protein] + NAD+ (R07765, EC 1.3.1.9). Catalysed by enoyl-[acyl-carrier protein] reductase I: BALH_1080.

Name of this pathway: Fatty acid metabolism - Bacillus thuringiensis Al Hakam
KEGG pathway btl01212
Class: Pathway map

## Modules complete in this genome
* beta-Oxidation, acyl-CoA synthesis (M00086)
* Fatty acid biosynthesis, initiation (M00082)
* Fatty acid biosynthesis, elongation (M00083)
